Glyoxylate and dicarboxylate metabolism - Cellulomonas sp. ES6
KEGG pathway cele00630
Organism: Cellulomonas sp. ES6 (Prokaryotes > Bacteria > Actinomycetota > Cellulomonas)
Genes are placed on KEGG's reference pathway by orthology. The organism may not use every step.
Only part of this genome's gene assignments is listed here.
Class: Metabolism > Carbohydrate metabolism

## Reactions
* Acetyl-CoA => Acetoacetyl-CoA. 2 Acetyl-CoA <=> CoA + Acetoacetyl-CoA (R00238, EC 2.3.1.9). Catalysed by acetyl-CoA C-acetyltransferase: P9841_14335.
* Glycolate + Oxygen <=> Glyoxylate + Hydrogen peroxide (R00475, EC 1.1.3.15). Catalysed by glycolate dehydrogenase FAD-linked subunit: P9841_09860.
* Hydrogen peroxide => Oxygen. 2 Hydrogen peroxide <=> Oxygen + 2 H2O (R00009, EC 1.11.1.6). Catalysed by catalase: P9841_18820.
* Glycine => L-Serine. 5,10-Methylenetetrahydrofolate + Glycine + H2O <=> Tetrahydrofolate + L-Serine (R00945, EC 2.1.2.1). Catalysed by glycine hydroxymethyltransferase: glyA (P9841_16030).
* Glycine => Ammonia. Glycine + Tetrahydrofolate + NAD+ <=> 5,10-Methylenetetrahydrofolate + Ammonia + CO2 + NADH + H+ (R01221, EC 1.4.1.27). Catalysed by glycine cleavage system P protein (glycine dehydrogenase): gcvP (P9841_10660); dihydrolipoyl dehydrogenase: lpdA (P9841_02940); glycine cleavage system T protein (aminomethyltransferase): gcvT (P9841_10655); glycine cleavage system H protein: gcvH (P9841_10650).
* 2-Oxoglutarate + Glyoxylate => 2-Hydroxy-3-oxoadipate. 2-Hydroxy-3-oxoadipate + CO2 <=> 2-Oxoglutarate + Glyoxylate (R00474, EC 2.2.1.5). Catalysed by multifunctional 2-oxoglutarate metabolism enzyme: P9841_17250.
* Glycolate => Glyoxylate. Glycolate + Acceptor <=> Glyoxylate + Reduced acceptor (R00476, EC 1.1.99.14). Catalysed by glycolate dehydrogenase FAD-linked subunit: P9841_09860.
* Acetate => Acetyl-CoA. ATP + Acetate + CoA <=> AMP + Diphosphate + Acetyl-CoA (R00235, EC 6.2.1.1). Catalysed by acetyl-CoA synthetase: acs (P9841_03860), acs (P9841_09390).
* 4-Hydroxy-2-oxoglutarate <=> Pyruvate + Glyoxylate (R00470, EC 4.1.3.42). Catalysed by 2-dehydro-3-deoxyphosphogluconate aldolase / (4S)-4-hydroxy-2-oxoglutarate aldolase: eda (P9841_14980).
* N-Formylderivatives => Formate. 10-Formyltetrahydrofolate + H2O <=> Formate + Tetrahydrofolate (R00944, EC 3.5.1.10). Catalysed by formyltetrahydrofolate deformylase: purU (P9841_16020).

## Modules complete in this genome
* Glycine cleavage system (M00621)
